One subsystem of AGORA2 Mycobacterium abscessus M156, a genome-scale metabolic model of Mycobacterium abscessus M156, version 2.01: 3 reactions and 11 genes.
Reactions are grouped by the subsystem they have in other AGORA2 strains.

1. Superoxide Dismutase, EC 1.15.1.1
   2 H+ + 2 superoxide => Hydrogen peroxide + O2  (cytoplasm)
   Genes: Y1S_RS0105070 or Y1S_RS0103955

2. hydrogen peroxide reductase (thioredoxin), EC 1.11.1.7
   Hydrogen peroxide + Reduced thioredoxin => 2 H2O + Oxidized thioredoxin  (cytoplasm)
   Genes: Y1S_RS0109610 or Y1S_RS0123720

3. Hydrogen-Peroxide:Hydrogen-Peroxide Oxidoreductase Ec:1.11.1.6
   2 Hydrogen peroxide => 2 H2O + O2  (cytoplasm)
   Genes: Y1S_RS0101205 or Y1S_RS0105310 or Y1S_RS0110985 or Y1S_RS0110675 or Y1S_RS0120545 or Y1S_RS0105315 or Y1S_RS0100155

Subsystem: ROS detoxification